One subsystem of AGORA2 Streptococcus agalactiae GB00092, a genome-scale metabolic model of Streptococcus agalactiae GB00092, version 2.01: 470 reactions and 127 genes (part 3 of 3).

308. Sodium Proton Antiporter (H:Na Is 1:1)
   H+ [extracellular space] + Sodium [cytosol] <-> H+ [cytosol] + Sodium [extracellular space]
   Genes: (SAG0309_RS116490 or SAG0309_RS119105) or (unknown gene and (SAG0309_RS119105 or SAG0309_RS116490))

309. Transport of Ammonium ion, EC 3.2.1.18
   Ammonium [extracellular space] <-> Ammonium [cytosol]

310. Glucuronate transport in via proton symport Nisoldipine (M5) Glucuronide
   H+ [extracellular space] + Nisoldipine (M5) Glucuronide [extracellular space] -> H+ [cytosol] + Nisoldipine (M5) Glucuronide [cytosol]

311. beta-glucuronidase reaction product export Nisoldipine (M5)
   Nisoldipine (M5) [cytosol] -> Nisoldipine (M5) [extracellular space]

312. Glucuronate transport in via proton symport Norverapamil Glucuronide
   H+ [extracellular space] + Norverapamil Glucuronide [extracellular space] -> H+ [cytosol] + Norverapamil Glucuronide [cytosol]

313. beta-glucuronidase reaction product export Norverapamil
   Norverapamil [cytosol] -> Norverapamil [extracellular space]

314. Glucuronate transport in via proton symport N-Hydroxylated Phenacetin Glucuronide
   N-Hydroxylated Phenacetin Glucuronide [extracellular space] + H+ [extracellular space] -> N-Hydroxylated Phenacetin Glucuronide [cytosol] + H+ [cytosol]

315. beta-glucuronidase reaction product export N-Hydroxylated Phenacetin
   N-Hydroxylated Phenacetin [cytosol] -> N-Hydroxylated Phenacetin [extracellular space]

316. O2 transport in via diffusion
   O2 [extracellular space] -> O2 [cytosol]

317. Glucuronate transport in via proton symport O-Desmethylepigalantamine Glucuronide
   H+ [extracellular space] + O-Desmethylepigalantamine Glucuronide [extracellular space] -> H+ [cytosol] + O-Desmethylepigalantamine Glucuronide [cytosol]

318. beta-glucuronidase reaction product export O-Desmethylepigalantamine
   O-Desmethylepigalantamine [cytosol] -> O-Desmethylepigalantamine [extracellular space]

319. Glucuronate transport in via proton symport O-Desmethylgalantamine Glucuronide
   H+ [extracellular space] + O-Desmethylgalantamine Glucuronide [extracellular space] -> H+ [cytosol] + O-Desmethylgalantamine Glucuronide [cytosol]

320. beta-glucuronidase reaction product export O-Desmethylgalantamine
   O-Desmethylgalantamine [cytosol] -> O-Desmethylgalantamine [extracellular space]

321. Glucuronate transport in via proton symport Etravarine Monohydroxylated Glucuronide (M7)
   H+ [extracellular space] + Etravarine Monohydroxylated Glucuronide (M7) [extracellular space] -> H+ [cytosol] + Etravarine Monohydroxylated Glucuronide (M7) [cytosol]

322. beta-glucuronidase reaction product export Etravarine Monohydroxylated (M1  M2  M3)
   Etravarine Monohydroxylated (M1, M2, M3) [cytosol] -> Etravarine Monohydroxylated (M1, M2, M3) [extracellular space]

323. Glucuronate transport in via proton symport Phenobarbital O-Glucuronide
   H+ [extracellular space] + Phenobarbital O-Glucuronide [extracellular space] -> H+ [cytosol] + Phenobarbital O-Glucuronide [cytosol]

324. beta-glucuronidase reaction product export P-Hydroxyphenobarbital
   P-Hydroxyphenobarbital [cytosol] -> P-Hydroxyphenobarbital [extracellular space]

325. Lead (Pb+2) ABC transporter
   ATP [cytosol] + H2O [cytosol] + Lead [cytosol] -> ADP [cytosol] + H+ [cytosol] + Lead [extracellular space] + phosphate [cytosol]
   Genes: SAG0309_RS119520 or SAG0309_RS119530 or SAG0309_RS119495

326. L-phenylalanine reversible transport via proton symport
   H+ [extracellular space] + L-phenylalanine [extracellular space] <-> H+ [cytosol] + L-phenylalanine [cytosol]

327. Glucuronate transport in via proton symport 3-(3-Hydroxyphenyl)Propionate Glucuronide
   H+ [extracellular space] + 3-(3-Hydroxyphenyl)Propionate Glucuronide [extracellular space] -> H+ [cytosol] + 3-(3-Hydroxyphenyl)Propionate Glucuronide [cytosol]

328. beta-glucuronidase reaction product export 3-(3-hydroxyphenyl)propionate
   p-hydroxyphenylpropionic acid [cytosol] -> p-hydroxyphenylpropionic acid [extracellular space]

329. Glucuronate transport in via proton symport Phenacetin Glucuronide
   H+ [extracellular space] + Phenacetin Glucuronide [extracellular space] -> H+ [cytosol] + Phenacetin Glucuronide [cytosol]

330. phosphate transport via ABC system, EC 3.6.3.27
   ATP [cytosol] + H2O [cytosol] + phosphate [extracellular space] -> ADP [cytosol] + H+ [cytosol] + 2 phosphate [cytosol]
   Genes: (SAG0309_RS120930 or SAG0309_RS113505 or SAG0309_RS113500) and (SAG0309_RS120935 or SAG0309_RS113495) and (SAG0309_RS120945 or SAG0309_RS113485) and (SAG0309_RS113490 or SAG0309_RS120940)

331. Pantothenate transport via ECF transporter
   ATP [cytosol] + H2O [cytosol] + (R)-Pantothenate [extracellular space] -> ADP [cytosol] + H+ [cytosol] + phosphate [cytosol] + (R)-Pantothenate [cytosol]

332. Glucuronate transport in via proton symport Probenecid Acyl Beta-D-Glucuronide
   H+ [extracellular space] + Probenecid Acyl Beta-D-Glucuronide [extracellular space] -> H+ [cytosol] + Probenecid Acyl Beta-D-Glucuronide [cytosol]

333. beta-glucuronidase reaction product export Probenecid
   Probenecid [cytosol] -> Probenecid [extracellular space]

334. Glucuronate transport in via proton symport Prontosil Glucuronide
   H+ [extracellular space] + Prontosil Glucuronide [extracellular space] -> H+ [cytosol] + Prontosil Glucuronide [cytosol]

335. beta-glucuronidase reaction product export Prontosil
   Prontosil [cytosol] -> Prontosil [extracellular space]

336. Glucuronate transport in via proton symport Propranolol Glucuronide
   H+ [extracellular space] + Propranolol Glucuronide [extracellular space] -> H+ [cytosol] + Propranolol Glucuronide [cytosol]

337. beta-glucuronidase reaction product export Propranolol
   Propranolol [cytosol] -> Propranolol [extracellular space]

338. L-proline transport via ABC system
   ATP [cytosol] + H2O [cytosol] + L-proline [extracellular space] -> ADP [cytosol] + H+ [cytosol] + phosphate [cytosol] + L-proline [cytosol]
   Genes: SAG0309_RS115650 or SAG0309_RS0111430

339. Glucuronate transport in via proton symport Paroxetine Mii Glucuronide
   H+ [extracellular space] + Paroxetine Mii Glucuronide [extracellular space] -> H+ [cytosol] + Paroxetine Mii Glucuronide [cytosol]

340. beta-glucuronidase reaction product export Paroxetine Mii
   Paroxetine Mii [cytosol] -> Paroxetine Mii [extracellular space]

341. Glucuronate transport in via proton symport Paroxetine Mi Glucuronide
   H+ [extracellular space] + Paroxetine Mi Glucuronide [extracellular space] -> H+ [cytosol] + Paroxetine Mi Glucuronide [cytosol]

342. beta-glucuronidase reaction product export Paroxetine Mi
   Paroxetine Mi [cytosol] -> Paroxetine Mi [extracellular space]

343. Putrescine-ABC transport, EC 3.6.3.31
   ATP [cytosol] + H2O [cytosol] + Putrescine [extracellular space] -> ADP [cytosol] + H+ [cytosol] + phosphate [cytosol] + Putrescine [cytosol]
   Genes: unknown gene and SAG0309_RS121845 and SAG0309_RS121835 and SAG0309_RS121840 and unknown genes and SAG0309_RS121850

344. Glucuronate transport in via proton symport pitavastatin-glucuronide
   H+ [extracellular space] + pitavastatin-glucuronide [extracellular space] -> H+ [cytosol] + pitavastatin-glucuronide [cytosol]

345. beta-glucuronidase reaction product export pitavastatin
   pitavastatin [cytosol] -> pitavastatin [extracellular space]

346. Glucuronate transport in via proton symport pravastatin glucuronide
   H+ [extracellular space] + pravastatin glucuronide [extracellular space] -> H+ [cytosol] + pravastatin glucuronide [cytosol]

347. beta-glucuronidase reaction product export pravastatin
   pravastatin [cytosol] -> pravastatin [extracellular space]

348. Ubiquinone-8 uptake via ABC transporter
   ATP [cytosol] + H2O [cytosol] + Ubiquinone-8 [extracellular space] -> ADP [cytosol] + H+ [cytosol] + phosphate [cytosol] + Ubiquinone-8 [cytosol]

349. Glucuronate transport in via proton symport Lactam N-Glucuronide Of R406
   H+ [extracellular space] + Lactam N-Glucuronide Of R406 [extracellular space] -> H+ [cytosol] + Lactam N-Glucuronide Of R406 [cytosol]

350. beta-glucuronidase reaction product export R406
   R406 [cytosol] -> R406 [extracellular space]

351. Glucuronate transport in via proton symport Glucuronide R529
   H+ [extracellular space] + Glucuronide R529 [extracellular space] -> H+ [cytosol] + Glucuronide R529 [cytosol]

352. beta-glucuronidase reaction product export R529
   R529 [cytosol] -> R529 [extracellular space]

353. beta-glucuronidase reaction product export regorafenib
   Regorafenib [cytosol] -> Regorafenib [extracellular space]

354. Glucuronate transport in via proton symport Repaglinide Acyl-Beta-D-Glucuronide
   H+ [extracellular space] + Repaglinide Acyl-Beta-D-Glucuronide [extracellular space] -> H+ [cytosol] + Repaglinide Acyl-Beta-D-Glucuronide [cytosol]

355. beta-glucuronidase reaction product export Repaglinide
   Repaglinide [cytosol] -> Repaglinide [extracellular space]

356. riboflavin transport in via proton symport reversible
   H+ [extracellular space] + Riboflavin [extracellular space] <-> H+ [cytosol] + Riboflavin [cytosol]
   Genes: SAG0309_RS115355

357. Glucuronate transport in via proton symport SKF 104557 Carbamyl Glucuronide
   H+ [extracellular space] + SKF 104557 Carbamyl Glucuronide [extracellular space] -> H+ [cytosol] + SKF 104557 Carbamyl Glucuronide [cytosol]

358. beta-glucuronidase reaction product export SKF 104557  (N-Despropyl Ropinirole)
   SKF 104557 (N-Despropyl Ropinirole) [cytosol] -> SKF 104557 (N-Despropyl Ropinirole) [extracellular space]

359. Glucuronate transport in via proton symport SKF 96990 Glucuronide
   H+ [extracellular space] + SKF 96990 Glucuronide [extracellular space] -> H+ [cytosol] + SKF 96990 Glucuronide [cytosol]

360. beta-glucuronidase reaction product export SKF 96990
   SKF 96990 [cytosol] -> SKF 96990 [extracellular space]

361. Glucuronate transport in via proton symport SKF 89124 Glucuronide
   H+ [extracellular space] + SKF 89124 Glucuronide [extracellular space] -> H+ [cytosol] + SKF 89124 Glucuronide [cytosol]

362. beta-glucuronidase reaction product export Hydroxy Ropinirole
   Hydroxy Ropinirole [cytosol] -> Hydroxy Ropinirole [extracellular space]

363. Glucuronate transport in via proton symport rosuvastatin-glucuronide
   H+ [extracellular space] + rosuvastatin-glucuronide [extracellular space] -> H+ [cytosol] + rosuvastatin-glucuronide [cytosol]

364. beta-glucuronidase reaction product export rosuvastatin
   rosuvastatin [cytosol] -> rosuvastatin [extracellular space]

365. Glucuronate transport in via proton symport R-6-Hydroxywarfarin Glucuronate
   R-6-Hydroxywarfarin Glucuronate [extracellular space] + H+ [extracellular space] -> R-6-Hydroxywarfarin Glucuronate [cytosol] + H+ [cytosol]

366. beta-glucuronidase reaction product export R-6-Hydroxywarfarin
   R-6-Hydroxywarfarin [cytosol] -> R-6-Hydroxywarfarin [extracellular space]

367. Glucuronate transport in via proton symport R-7-Hydroxy Warfarin Glucuronate
   R-7-Hydroxy Warfarin Glucuronate [extracellular space] + H+ [extracellular space] -> R-7-Hydroxy Warfarin Glucuronate [cytosol] + H+ [cytosol]

368. beta-glucuronidase reaction product export R-7-Hydroxywarfarin
   R-7-Hydroxywarfarin [cytosol] -> R-7-Hydroxywarfarin [extracellular space]

369. Glucuronate transport in via proton symport R-8-Hydroxywarfarin Glucuronate
   R-8-Hydroxywarfarin Glucuronate [extracellular space] + H+ [extracellular space] -> R-8-Hydroxywarfarin Glucuronate [cytosol] + H+ [cytosol]

370. beta-glucuronidase reaction product export R-8-Hydroxywarfarin
   R-8-Hydroxywarfarin [cytosol] -> R-8-Hydroxywarfarin [extracellular space]

371. salicin transport via PEP:Pyr PTS
   Phosphoenolpyruvate [cytosol] + Salicin [extracellular space] -> Pyruvate [cytosol] + Salicin 6-phosphate [cytosol]
   Genes: unknown gene and (SAG0309_RS120155 or SAG0309_RS117190) and SAG0309_RS117040 and (SAG0309_RS117190 or SAG0309_RS120155) and (SAG0309_RS120155 or SAG0309_RS117190)

372. D sorbitol transport via PEPPyr PTS
   Phosphoenolpyruvate [cytosol] + D-glucitol [extracellular space] -> Pyruvate [cytosol] + D-Sorbitol 6-phosphate [cytosol]
   Genes: SAG0309_RS117040 and unknown genes

373. beta-glucuronidase reaction product export Sb-611855 (Intermediate Of M3)
   Sb-611855 (Intermediate Of M3) [cytosol] -> Sb-611855 (Intermediate Of M3) [extracellular space]

374. beta-glucuronidase reaction product export Sb_Y (Intermediate Of M4)
   Sb_Y (Intermediate Of M4) [cytosol] -> Sb_Y (Intermediate Of M4) [extracellular space]

375. Glucuronate transport in via proton symport SCH 488128
   H+ [extracellular space] + SCH 488128 [extracellular space] -> H+ [cytosol] + SCH 488128 [cytosol]

376. Glucuronate transport in via proton symport SCH 57871 Glucuronide
   H+ [extracellular space] + SCH 57871 Glucuronide [extracellular space] -> H+ [cytosol] + SCH 57871 Glucuronide [cytosol]

377. beta-glucuronidase reaction product export SCH 57871
   SCH 57871 [cytosol] -> SCH 57871 [extracellular space]

378. L-serine reversible transport via proton symport
   H+ [extracellular space] + L-serine [extracellular space] <-> H+ [cytosol] + L-serine [cytosol]

379. Glucuronate transport in via proton symport Nw 1689 Acyl Glucuronide
   H+ [extracellular space] + Nw 1689 Acyl Glucuronide [extracellular space] -> H+ [cytosol] + Nw 1689 Acyl Glucuronide [cytosol]

380. beta-glucuronidase reaction product export Nw 1689 (N-Dealkylated Safinamide)
   Nw 1689 (N-Dealkylated Safinamide) [cytosol] -> Nw 1689 (N-Dealkylated Safinamide) [extracellular space]

381. Glucuronate transport in via proton symport Sulfathiazole Glucuronide
   H+ [extracellular space] + Sulfathiazole Glucuronide [extracellular space] -> H+ [cytosol] + Sulfathiazole Glucuronide [cytosol]

382. beta-glucuronidase reaction product export Sulfathiazole
   Sulfathiazole [cytosol] -> Sulfathiazole [extracellular space]

383. Glucuronate transport in via proton symport simvastatin-acyl-glucuronide
   H+ [extracellular space] + simvastatin-acyl-glucuronide [extracellular space] -> H+ [cytosol] + simvastatin-acyl-glucuronide [cytosol]

384. Glucuronate transport in via proton symport 2-Sulfamoylacetylphenol Glucuronide
   H+ [extracellular space] + 2-Sulfamoylacetylphenol Glucuronide [extracellular space] -> H+ [cytosol] + 2-Sulfamoylacetylphenol Glucuronide [cytosol]

385. beta-glucuronidase reaction product export 2-Sulfamoylacetylphenol
   2-Sulfamoylacetylphenol [cytosol] -> 2-Sulfamoylacetylphenol [extracellular space]

386. beta-glucuronidase reaction product export simvastatin dihydroxy acid form
   simvastatin dihydroxy acid form [cytosol] -> simvastatin dihydroxy acid form [extracellular space]

387. Glucuronate transport in via proton symport SN38 glucuronide
   H+ [extracellular space] + SN38 glucuronide [extracellular space] -> H+ [cytosol] + SN38 glucuronide [cytosol]

388. beta-glucuronidase reaction product export SN-38 (active metabolite of irinotecan)
   SN-38 [cytosol] -> SN-38 [extracellular space]

389. sulfate transport in via proton symport
   H+ [extracellular space] + sulfate [extracellular space] <-> H+ [cytosol] + sulfate [cytosol]

390. spermidine transport via ABC system, EC 3.6.3.31
   ATP [cytosol] + H2O [cytosol] + Spermidine [extracellular space] -> ADP [cytosol] + H+ [cytosol] + phosphate [cytosol] + Spermidine [cytosol]
   Genes: SAG0309_RS121835 and SAG0309_RS121845 and unknown genes and SAG0309_RS121850 and SAG0309_RS121840 and unknown gene

391. Glucuronate transport in via proton symport Sulfinpyrazone Glucuronide
   H+ [extracellular space] + Sulfinpyrazone Glucuronide [extracellular space] -> H+ [cytosol] + Sulfinpyrazone Glucuronide [cytosol]

392. Glucuronate transport in via proton symport Sulfinpyrazone Sulfone Glucuronide
   H+ [extracellular space] + Sulfinpyrazone Sulfone Glucuronide [extracellular space] -> H+ [cytosol] + Sulfinpyrazone Sulfone Glucuronide [cytosol]

393. beta-glucuronidase reaction product export Sulfinpyrazone Sulfone
   Sulfinpyrazone Sulfone [cytosol] -> Sulfinpyrazone Sulfone [extracellular space]

394. beta-glucuronidase reaction product export Sulfinpyrazone
   Sulfinpyrazone [cytosol] -> Sulfinpyrazone [extracellular space]

395. Glucuronate transport in via proton symport Sitagliptin M3 (Ether Glucuronide Conjugate Of A Hydroxylated Derivative)
   H+ [extracellular space] + Sitagliptin M3 (Ether Glucuronide Conjugate Of A Hydroxylated Derivative) [extracellular space] -> H+ [cytosol] + Sitagliptin M3 (Ether Glucuronide Conjugate Of A Hydroxylated Derivative) [cytosol]

396. Glucuronate transport in via proton symport Sitagliptin M4 (N-Carbomyl Glucuronide Conjugate)
   H+ [extracellular space] + Sitagliptin M4 (N-Carbomyl Glucuronide Conjugate) [extracellular space] -> H+ [cytosol] + Sitagliptin M4 (N-Carbomyl Glucuronide Conjugate) [cytosol]

397. beta-glucuronidase reaction product export Sitagliptin
   Sitagliptin [cytosol] -> Sitagliptin [extracellular space]

398. Succinate transport via diffusion
   Succinate [cytosol] <-> Succinate [extracellular space]

399. sucrose transport via PEP:Pyr PTS, EC 2.7.1.69
   Phosphoenolpyruvate [cytosol] + Sucrose [extracellular space] -> Pyruvate [cytosol] + Sucrose 6-phosphate [cytosol]
   Genes: unknown gene and SAG0309_RS114190 and SAG0309_RS117040 and SAG0309_RS114190

400. Glucuronate transport in via proton symport S-4-Hydroxywarfarin Glucuronate
   S-4-Hydroxywarfarin Glucuronate [extracellular space] + H+ [extracellular space] -> S-4-Hydroxywarfarin Glucuronate [cytosol] + H+ [cytosol]

401. beta-glucuronidase reaction product export S-4-Hydroxywarfarin
   S-4-Hydroxywarfarin [cytosol] -> S-4-Hydroxywarfarin [extracellular space]

402. Glucuronate transport in via proton symport S-6-Hydroxywarfarin Glucuronate
   S-6-Hydroxywarfarin Glucuronate [extracellular space] + H+ [extracellular space] -> S-6-Hydroxywarfarin Glucuronate [cytosol] + H+ [cytosol]

403. beta-glucuronidase reaction product export S-6-Hydroxywarfarin
   S-6-Hydroxywarfarin [cytosol] -> S-6-Hydroxywarfarin [extracellular space]

404. Glucuronate transport in via proton symport N-(2-Methyl-3-Chlorophenyl)-Anthranilic Acid
   H+ [extracellular space] + N-(2-Methyl-3-Chlorophenyl)-Anthranilic Acid [extracellular space] -> H+ [cytosol] + N-(2-Methyl-3-Chlorophenyl)-Anthranilic Acid [cytosol]

405. Glucuronate transport in via proton symport Troglitazone Glucuronide
   H+ [extracellular space] + Troglitazone Glucuronide [extracellular space] -> H+ [cytosol] + Troglitazone Glucuronide [cytosol]

406. beta-glucuronidase reaction product export Troglitazone
   Troglitazone [cytosol] -> Troglitazone [extracellular space]

407. thiamine transport via ABC system
   ATP [cytosol] + H2O [cytosol] + Thiamin [extracellular space] -> ADP [cytosol] + H+ [cytosol] + phosphate [cytosol] + Thiamin [cytosol]
   Genes: 1154900.3.1041.peg

408. L-threonine reversible transport via proton symport
   H+ [extracellular space] + L-threonine [extracellular space] <-> H+ [cytosol] + L-threonine [cytosol]

409. beta-glucuronidase reaction product export thiomethyl-sulphoxide-conjugate-acetaminophen
   thiomethyl-sulphoxide-conjugate-acetaminophen [cytosol] -> thiomethyl-sulphoxide-conjugate-acetaminophen [extracellular space]

410. beta-glucuronidase reaction product export Tolfenamic Acid 1A
   Tolfenamic Acid 1A [cytosol] -> Tolfenamic Acid 1A [extracellular space]

411. beta-glucuronidase reaction product export Tolfenamic Acid 1B
   Tolfenamic Acid 1B [cytosol] -> Tolfenamic Acid 1B [extracellular space]

412. beta-glucuronidase reaction product export Tolfenamic Acid 1X
   Tolfenamic Acid 1X [cytosol] -> Tolfenamic Acid 1X [extracellular space]

413. beta-glucuronidase reaction product export Tolfenamic Acid 2A
   Tolfenamic Acid 2A [cytosol] -> Tolfenamic Acid 2A [extracellular space]

414. beta-glucuronidase reaction product export Tolfenamic Acid 2
   Tolfenamic Acid 2 [cytosol] -> Tolfenamic Acid 2 [extracellular space]

415. beta-glucuronidase reaction product export Tolfenamic Acid 3
   Tolfenamic Acid 3 [cytosol] -> Tolfenamic Acid 3 [extracellular space]

416. beta-glucuronidase reaction product export Tolfenamic Acid 4
   Tolfenamic Acid 4 [cytosol] -> Tolfenamic Acid 4 [extracellular space]

417. Glucuronate transport in via proton symport N-(2-Hydroxymethyl-3-Chlorophenyl)-Anthranilic Acid
   H+ [extracellular space] + N-(2-Hydroxymethyl-3-Chlorophenyl)-Anthranilic Acid [extracellular space] -> H+ [cytosol] + N-(2-Hydroxymethyl-3-Chlorophenyl)-Anthranilic Acid [cytosol]

418. Glucuronate transport in via proton symport N-(2-Hydroxymethyl-3-Chloro-4-Hydroxyphenyl)-Anthranilic Acid
   H+ [extracellular space] + N-(2-Hydroxymethyl-3-Chloro-4-Hydroxyphenyl)-Anthranilic Acid [extracellular space] -> H+ [cytosol] + N-(2-Hydroxymethyl-3-Chloro-4-Hydroxyphenyl)-Anthranilic Acid [cytosol]

419. Glucuronate transport in via proton symport N-(2-Formyl-3-Chlorophenyl) Anthranilic Acid
   H+ [extracellular space] + N-(2-Formyl-3-Chlorophenyl) Anthranilic Acid [extracellular space] -> H+ [cytosol] + N-(2-Formyl-3-Chlorophenyl) Anthranilic Acid [cytosol]

420. Glucuronate transport in via proton symport Tolfenamic Acid M4A
   H+ [extracellular space] + Tolfenamic Acid M4A [extracellular space] -> H+ [cytosol] + Tolfenamic Acid M4A [cytosol]

421. Glucuronate transport in via proton symport N-(2-Methyl-3- Chloro-4-Hydroxyphenyl)-Anthranilic Acid
   H+ [extracellular space] + N-(2-Methyl-3- Chloro-4-Hydroxyphenyl)-Anthranilic Acid [extracellular space] -> H+ [cytosol] + N-(2-Methyl-3- Chloro-4-Hydroxyphenyl)-Anthranilic Acid [cytosol]

422. Glucuronate transport in via proton symport Tolfenamic Acid M5A
   H+ [extracellular space] + Tolfenamic Acid M5A [extracellular space] -> H+ [cytosol] + Tolfenamic Acid M5A [cytosol]

423. Glucuronate transport in via proton symport Tolfenamic Acid M5B
   H+ [extracellular space] + Tolfenamic Acid M5B [extracellular space] -> H+ [cytosol] + Tolfenamic Acid M5B [cytosol]

424. Glucuronate transport in via proton symport N-(2-Carboxy-3-Chlorophenyl)-Anthranilic Acid
   H+ [extracellular space] + N-(2-Carboxy-3-Chlorophenyl)-Anthranilic Acid [extracellular space] -> H+ [cytosol] + N-(2-Carboxy-3-Chlorophenyl)-Anthranilic Acid [cytosol]

425. Glucuronate transport in via proton symport N-(2-Methyl-3-Chloro-4-Metoxyphenyl)-Anthranilic Acid
   H+ [extracellular space] + N-(2-Methyl-3-Chloro-4-Metoxyphenyl)-Anthranilic Acid [extracellular space] -> H+ [cytosol] + N-(2-Methyl-3-Chloro-4-Metoxyphenyl)-Anthranilic Acid [cytosol]

426. beta-glucuronidase reaction product export Tolfenamic Acid
   Tolfenamic Acid [cytosol] -> Tolfenamic Acid [extracellular space]

427. Glucuronate transport in via proton symport Telmisartan Glucuronide
   H+ [extracellular space] + Telmisartan Glucuronide [extracellular space] -> H+ [cytosol] + Telmisartan Glucuronide [cytosol]

428. beta-glucuronidase reaction product export Telmisartan
   Telmisartan [cytosol] -> Telmisartan [extracellular space]

429. beta-glucuronidase reaction product export thiomethyl-conjugate-acetaminophen
   thiomethyl-conjugate-acetaminophen [cytosol] -> thiomethyl-conjugate-acetaminophen [extracellular space]

430. Glucuronate transport in via proton symport Tolcapone N-Acetyl Amino Glucuronide
   H+ [extracellular space] + Tolcapone N-Acetyl Amino Glucuronide [extracellular space] -> H+ [cytosol] + Tolcapone N-Acetyl Amino Glucuronide [cytosol]

431. beta-glucuronidase reaction product export Tolcapone N-Acetyl Amino Metabolite
   Tolcapone N-Acetyl Amino Metabolite [cytosol] -> Tolcapone N-Acetyl Amino Metabolite [extracellular space]

432. Glucuronate transport in via proton symport Tolcapone Amine Glucuronide
   H+ [extracellular space] + Tolcapone Amine Glucuronide [extracellular space] -> H+ [cytosol] + Tolcapone Amine Glucuronide [cytosol]

433. beta-glucuronidase reaction product export Tolcapone Amine Derivative
   Tolcapone Amine Derivative [cytosol] -> Tolcapone Amine Derivative [extracellular space]

434. Glucuronate transport in via proton symport Tolcapone 3-Beta-D-Glucuronide
   H+ [extracellular space] + Tolcapone 3-Beta-D-Glucuronide [extracellular space] -> H+ [cytosol] + Tolcapone 3-Beta-D-Glucuronide [cytosol]

435. beta-glucuronidase reaction product export Tolcapone?è
   Tolcapone [cytosol] -> Tolcapone [extracellular space]

436. beta-glucuronidase reaction product export Tempol Hydroxylamine
   Tempol Hydroxylamine [cytosol] -> Tempol Hydroxylamine [extracellular space]

437. Glucuronate transport in via proton symport Tempol 1-O-Glucuronide And 4-O-Glucoside
   H+ [extracellular space] + Tempol 1-O-Glucuronide And 4-O-Glucoside [extracellular space] -> H+ [cytosol] + Tempol 1-O-Glucuronide And 4-O-Glucoside [cytosol]

438. Glucuronate transport in via proton symport Tempol 4-O-Glucuronide
   H+ [extracellular space] + Tempol 4-O-Glucuronide [extracellular space] -> H+ [cytosol] + Tempol 4-O-Glucuronide [cytosol]

439. beta-glucuronidase reaction product export Tempol 4-O-Glucoside
   Tempol 4-O-Glucoside [cytosol] -> Tempol 4-O-Glucoside [extracellular space]

440. trehalose transport via PEP:Pyr PTS, EC 2.7.1.69
   Phosphoenolpyruvate [cytosol] + Trehalose [extracellular space] -> Pyruvate [cytosol] + alpha,alpha-Trehalose 6-phosphate [cytosol]
   Genes: SAG0309_RS117040 and SAG0309_RS118715 and unknown gene and SAG0309_RS118715

441. L-tryptophan reversible transport via proton symport
   H+ [extracellular space] + L-tryptophan [extracellular space] <-> H+ [cytosol] + L-tryptophan [cytosol]

442. Glucuronate transport in via proton symport thiomethyl-sulphoxide-acetaminophen-glucuronide
   H+ [extracellular space] + thiomethyl-sulphoxide-acetaminophen-glucuronide [extracellular space] -> H+ [cytosol] + thiomethyl-sulphoxide-acetaminophen-glucuronide [cytosol]

443. L-tyrosine reversible transport via proton symport
   H+ [extracellular space] + L-tyrosine [extracellular space] <-> H+ [cytosol] + L-tyrosine [cytosol]

444. uracil transport in via proton symport
   H+ [extracellular space] + uracil [extracellular space] -> H+ [cytosol] + uracil [cytosol]
   Genes: SAG0309_RS118290

445. L-valine transport via ABC system
   ATP [cytosol] + H2O [cytosol] + L-valine [extracellular space] -> ADP [cytosol] + H+ [cytosol] + phosphate [cytosol] + L-valine [cytosol]
   Genes: 1154900.3.1529_24.peg or 1154900.3.1530_25.peg or 1154900.3.1531_26.peg or 1154900.3.1532_23.peg or 1154900.3.1533_22.peg

446. L-Valine Transport via Diffusion (Extracellular to Cytosol)
   L-valine [extracellular space] <-> L-valine [cytosol]
   Genes: 1154900.3.1717_29.peg

447. L valine transport in via proton symport
   H+ [extracellular space] + L-valine [extracellular space] -> H+ [cytosol] + L-valine [cytosol]
   Genes: SAG0309_RS114445 or SAG0309_RS114810

448. L-Valine Transport in via Sodium Symport
   Sodium [extracellular space] + L-valine [extracellular space] -> Sodium [cytosol] + L-valine [cytosol]
   Genes: 1154900.3.1584_27.peg

449. xanthine transport in via proton symport
   H+ [extracellular space] + Xanthine [extracellular space] -> H+ [cytosol] + Xanthine [cytosol]
   Genes: 1154900.3.30.peg

450. Major Facilitator(MFS) TCDB:2.A.1.14.6
   Chloride [extracellular space] <-> Chloride [cytosol]
   Genes: SAG0309_RS118115 or SAG0309_RS114090

451. 7-Aminoclonazepam transport, reversible, hypothetical reaction
   7-Aminoclonazepam [extracellular space] <-> 7-Aminoclonazepam [cytosol]

452. 7-Amino Nitrozepam transport, reversible, hypothetical reaction
   7-Amino Nitrozepam [extracellular space] <-> 7-Amino Nitrozepam [cytosol]

453. Clonazepam transport, reversible, hypothetical reaction
   Clonazepam [extracellular space] <-> Clonazepam [cytosol]

454. Transport of 1,4-Dihydroxy-2-naphthoate, hypothetical reaction
   1,4-Dihydroxy-2-naphthoate [extracellular space] <-> 1,4-Dihydroxy-2-naphthoate [cytosol]

455. Nitrosochloramphenicol transport, reversible, hypothetical reaction
   Nitrosochloramphenicol [extracellular space] <-> Nitrosochloramphenicol [cytosol]

456. Nitrazepam transport, reversible, hypothetical reaction
   Nitrazepam, Benzalin, Neozepam [extracellular space] <-> Nitrazepam, Benzalin, Neozepam [cytosol]

457. beta-glucuronidase reaction product export Chloramphenicol
   Chloramphenicol [cytosol] -> Chloramphenicol [extracellular space]

458. Chloramphenicol transport, reversible, hypothetical reaction
   Chloramphenicol [extracellular space] <-> Chloramphenicol [cytosol]

459. Copper transport via ABC system, EC 3.6.3.4
   ATP [cytosol] + Cu2+ [extracellular space] + H2O [cytosol] -> ADP [cytosol] + Cu2+ [cytosol] + H+ [cytosol] + phosphate [cytosol]
   Genes: SAG0309_RS112895 or WP_001245437.1 or SAG0309_RS119520 or SAG0309_RS119530 or SAG0309_RS119495

460. Copper export via ATPase, EC 3.6.3, 3.6.3.4
   ATP [cytosol] + Cu2+ [cytosol] + H2O [cytosol] -> ADP [cytosol] + Cu2+ [extracellular space] + H+ [cytosol] + phosphate [cytosol]
   Genes: WP_001245437.1 or SAG0309_RS112895 or SAG0309_RS119495 or SAG0309_RS119520 or SAG0309_RS119530

461. Glucuronate transport in via proton symport Hesperetin 3-O-Glucuronide (Aglycone Of Hesperidin)
   H+ [extracellular space] + Hesperetin 3-O-Glucuronide (Aglycone Of Hesperidin) [extracellular space] -> H+ [cytosol] + Hesperetin 3-O-Glucuronide (Aglycone Of Hesperidin) [cytosol]

462. beta-glucuronidase reaction product export Hesperetin 3-O-Glucuronide (Aglycone Of Hesperidin)
   Hesperetin 3-O-Glucuronide (Aglycone Of Hesperidin) [cytosol] -> Hesperetin 3-O-Glucuronide (Aglycone Of Hesperidin) [extracellular space]

463. Glucuronate transport in via proton symport Hesperetin 7-O-Glucuronide (Aglycone Of Hesperidin)
   H+ [extracellular space] + Hesperetin 7-O-Glucuronide (Aglycone Of Hesperidin) [extracellular space] -> H+ [cytosol] + Hesperetin 7-O-Glucuronide (Aglycone Of Hesperidin) [cytosol]

464. beta-glucuronidase reaction product export Hesperetin 7-O-Glucuronide (Aglycone Of Hesperidin)
   Hesperetin 7-O-Glucuronide (Aglycone Of Hesperidin) [cytosol] -> Hesperetin 7-O-Glucuronide (Aglycone Of Hesperidin) [extracellular space]

465. magnesium transport via ABC system, EC 3.6.3.2
   ATP [cytosol] + H2O [cytosol] + magnesium [extracellular space] -> ADP [cytosol] + H+ [cytosol] + magnesium [cytosol] + phosphate [cytosol]

466. magnesium transport in/out via permease (no H+)
   magnesium [cytosol] <-> magnesium [extracellular space]
   Genes: (QOR44_RS04195 or WP_000812121.1) or (SAG0309_RS114120 or SAG0309_RS116785 or SAG0309_RS121735)

467. D-ribose transport out via ABC system
   ATP [cytosol] + H2O [cytosol] + D-ribose [cytosol] -> ADP [cytosol] + H+ [cytosol] + phosphate [cytosol] + D-ribose [extracellular space]
   Genes: SAG0309_RS112110 and SAG0309_RS112100 and SAG0309_RS112095 and SAG0309_RS112105

468. D-ribose transport via ABC system, EC 3.6.3.17
   ATP [cytosol] + H2O [cytosol] + D-ribose [extracellular space] -> ADP [cytosol] + H+ [cytosol] + phosphate [cytosol] + D-ribose [cytosol]
   Genes: SAG0309_RS112095 and SAG0309_RS112105 and SAG0309_RS112100 and SAG0309_RS112110

469. Glucuronate transport in via proton symport N-(2-Methyl-3-Chloro-5-Hydroxyphenyl)-Anthranilic Acid
   H+ [extracellular space] + N-(2-Methyl-3-Chloro-5-Hydroxyphenyl)-Anthranilic Acid [extracellular space] -> H+ [cytosol] + N-(2-Methyl-3-Chloro-5-Hydroxyphenyl)-Anthranilic Acid [cytosol]

470. beta-glucuronidase reaction product export N-(2-Methyl-3-Chloro-5-Hydroxyphenyl)-Anthranilic Acid
   N-(2-Methyl-3-Chloro-5-Hydroxyphenyl)-Anthranilic Acid [cytosol] -> N-(2-Methyl-3-Chloro-5-Hydroxyphenyl)-Anthranilic Acid [extracellular space]

Subsystem: Transport, extracellular